# Biosynthesis of nucleotide sugars - Wolbachia endosymbiont of Drosophila yakuba
KEGG pathway wey01250
Organism: Wolbachia endosymbiont of Drosophila yakuba (Prokaryotes > Bacteria > Alphaproteobacteria > Wolbachia)
Derived from the reference map by orthology, which does not show that the pathway is active here.
Class: Pathway map

[UDP-MurNAc biosynthesis, Fru-6P => UDP-MurNAc (module M00995, partly present)]
(1) D-Fructose 6-phosphate => D-Glucosamine 6-phosphate. L-Glutamine + D-Fructose 6-phosphate <=> L-Glutamate + D-Glucosamine 6-phosphate (R00768, EC 2.6.1.16). Catalysed by glutamine---fructose-6-phosphate transaminase (isomerizing): glmS (wYak_10370).
(2) D-Glucosamine 6-phosphate => alpha-D-Glucosamine 1-phosphate. Reaction R02060. No gene is listed for this step.
(3) alpha-D-Glucosamine 1-phosphate => N-Acetyl-alpha-D-glucosamine 1-phosphate. Acetyl-CoA + alpha-D-Glucosamine 1-phosphate <=> CoA + N-Acetyl-alpha-D-glucosamine 1-phosphate (R05332, EC 2.3.1.157). Catalysed by bifunctional UDP-N-acetylglucosamine pyrophosphorylase / glucosamine-1-phosphate N-acetyltransferase: glmU (wYak_03390).
(4) N-Acetyl-alpha-D-glucosamine 1-phosphate => UDP-N-acetyl-alpha-D-glucosamine. UTP + N-Acetyl-alpha-D-glucosamine 1-phosphate <=> Diphosphate + UDP-N-acetyl-alpha-D-glucosamine (R00416, EC 2.7.7.23). Catalysed by bifunctional UDP-N-acetylglucosamine pyrophosphorylase / glucosamine-1-phosphate N-acetyltransferase: glmU.
(5) UDP-N-acetyl-alpha-D-glucosamine => UDP-N-acetyl-3-(1-carboxyvinyl)-D-glucosamine. Phosphoenolpyruvate + UDP-N-acetyl-alpha-D-glucosamine <=> UDP-N-acetyl-3-(1-carboxyvinyl)-D-glucosamine + Orthophosphate (R00660, EC 2.5.1.7). Catalysed by UDP-N-acetylglucosamine 1-carboxyvinyltransferase: murA (wYak_08570).
(6) UDP-N-acetyl-3-(1-carboxyvinyl)-D-glucosamine => UDP-N-acetylmuramate. UDP-N-acetylmuramate + NAD+ <=> UDP-N-acetyl-3-(1-carboxyvinyl)-D-glucosamine + NADH + H+ (R03191, EC 1.3.1.98). Catalysed by UDP-N-acetylmuramate dehydrogenase: murB (wYak_10200). Alternatively: UDP-N-acetylmuramate + NADP+ <=> UDP-N-acetyl-3-(1-carboxyvinyl)-D-glucosamine + NADPH + H+ (R03192, EC 1.3.1.98). Catalysed by UDP-N-acetylmuramate dehydrogenase: murB.

[Further reactions]
D-Mannose 6-phosphate <=> D-Mannose 1-phosphate (R01818, EC 5.4.2.8). Catalysed by phosphomannomutase: wYak_04430.
UDP-glucose => UDP-glucuronate. UDP-glucose + H2O + 2 NAD+ <=> UDP-glucuronate + 2 NADH + 2 H+ (R00286, EC 1.1.1.22). Catalysed by UDPglucose 6-dehydrogenase: udg (wYak_10650).
